A KEGG organism pathway
Organism: Candidatus Arthromitus sp. SFB-mouse-Japan (Prokaryotes > Bacteria > Clostridia > Neoarthromitus)
The steps and any description are KEGG's general ones. This genome's genes are matched to them by orthology.

## Reactions
  UDP-alpha-D-galactose <=> UDP-glucose. UDP-glucose <=> UDP-alpha-D-galactose (R00291, EC 5.1.3.2). Catalysed by UDP-glucose 4-epimerase: SFBM_0352.
  D-Tagatose 6-phosphate <=> D-Tagatose 1,6-bisphosphate. D-Tagatose 6-phosphate + ATP <=> D-Tagatose 1,6-bisphosphate + ADP (R03236, EC 2.7.1.11). Catalysed by 6-phosphofructokinase 1: pfkA (SFBM_0083); ATP-dependent phosphofructokinase / diphosphate-dependent phosphofructokinase: SFBM_1234.
  D-Tagatose 6-phosphate <=> D-Tagatose 1,6-bisphosphate. CTP + D-Tagatose 6-phosphate <=> CDP + D-Tagatose 1,6-bisphosphate (R03237, EC 2.7.1.11). Catalysed by 6-phosphofructokinase 1: pfkA.
  D-Tagatose 6-phosphate <=> D-Tagatose 1,6-bisphosphate. UTP + D-Tagatose 6-phosphate <=> UDP + D-Tagatose 1,6-bisphosphate (R03238, EC 2.7.1.11). Catalysed by 6-phosphofructokinase 1: pfkA.
  D-Tagatose 6-phosphate <=> D-Tagatose 1,6-bisphosphate. ITP + D-Tagatose 6-phosphate <=> IDP + D-Tagatose 1,6-bisphosphate (R03239, EC 2.7.1.11). Catalysed by 6-phosphofructokinase 1: pfkA.
  Lactose => alpha-D-Glucose + D-Galactose. Lactose + H2O <=> alpha-D-Glucose + D-Galactose (R01678, EC 3.2.1.23). Catalysed by beta-galactosidase: SFBM_0186.
  alpha-D-Glucose <=> alpha-D-Glucose 6-phosphate. ATP + alpha-D-Glucose <=> ADP + alpha-D-Glucose 6-phosphate (R01786, EC 2.7.1.2). Catalysed by glucokinase: SFBM_0287, SFBM_0785.
  Galactan => D-Galactose. Galactan + H2O <=> D-Galactose + Galactan (R01105, EC 3.2.1.23). Catalysed by beta-galactosidase: SFBM_0186.
  Sucrose => D-Glucose + D-Fructose. Sucrose + H2O <=> D-Fructose + D-Glucose (R00801, EC 3.2.1.20). Catalysed by alpha-glucosidase: SFBM_0797.
  D-Glucose 1-phosphate <=> UDP-glucose. UTP + D-Glucose 1-phosphate <=> Diphosphate + UDP-glucose (R00289, EC 2.7.7.9). Catalysed by UTP--glucose-1-phosphate uridylyltransferase: galU (SFBM_0056).
  D-Glucose 1-phosphate <=> alpha-D-Glucose 6-phosphate (R00959, EC 5.4.2.2). Catalysed by phosphoglucomutase: SFBM_0925.

Name of this pathway: Galactose metabolism - Candidatus Arthromitus sp. SFB-mouse-Japan
KEGG pathway asf00052
Class: Metabolism > Carbohydrate metabolism
